Model Exported from COBRA Toolbox (emilpaulitz/PCM): MetaCyc:L-phenylalanine biosynthesis III (cytosolic, plants)
Organism: an organism or community that the file does not name
8 reactions and 4 genes.

1. prephenate hydro-lyase (decarboxylating; phenylpyruvate-forming), EC 4.2.1.91
   H+, proton + Prephenate => H2O, water + Phenylpyruvate + CO2, carbon dioxide  (chloroplast)
   Genes: ATZin9_1G17080

2. prephenate hydro-lyase (decarboxylating; phenylpyruvate-forming) (reversible), EC 4.2.1.91
   H2O, water + Phenylpyruvate + CO2, carbon dioxide => H+, proton + Prephenate  (chloroplast)
   Genes: ATZin9_1G17080

3. prephenate hydro-lyase (decarboxylating; phenylpyruvate-forming), EC 4.2.1.91
   H+, proton + Prephenate => H2O, water + Phenylpyruvate + CO2, carbon dioxide  (chloroplast)
   Genes: ATZin9_2G28340

4. prephenate hydro-lyase (decarboxylating; phenylpyruvate-forming) (reversible), EC 4.2.1.91
   H2O, water + Phenylpyruvate + CO2, carbon dioxide => H+, proton + Prephenate  (chloroplast)
   Genes: ATZin9_2G28340

5. prephenate hydro-lyase (decarboxylating; phenylpyruvate-forming), EC 4.2.1.91
   H+, proton + Prephenate => H2O, water + Phenylpyruvate + CO2, carbon dioxide  (chloroplast)
   Genes: ATZin9_3G16950

6. prephenate hydro-lyase (decarboxylating; phenylpyruvate-forming) (reversible), EC 4.2.1.91
   H2O, water + Phenylpyruvate + CO2, carbon dioxide => H+, proton + Prephenate  (chloroplast)
   Genes: ATZin9_3G16950

7. prephenate hydro-lyase (decarboxylating; phenylpyruvate-forming), EC 4.2.1.91
   H+, proton + Prephenate => H2O, water + Phenylpyruvate + CO2, carbon dioxide  (chloroplast)
   Genes: ATZin9_5G29300

8. prephenate hydro-lyase (decarboxylating; phenylpyruvate-forming) (reversible), EC 4.2.1.91
   H2O, water + Phenylpyruvate + CO2, carbon dioxide => H+, proton + Prephenate  (chloroplast)
   Genes: ATZin9_5G29300